One subsystem of blankName (saracardoso/Metabolic_Models), a genome-scale metabolic model of Homo sapiens: 87 reactions and 108 genes.

1. MAR07654, EC 2.7.4.21
   5-pp-inspP5 + H2O => H+ + myo-inositol-hexakisphosphate + Pi  (nucleus)
   Genes: IP6K2 or PPIP5K2 or IP6K3 or PPIP5K1 or IP6K1
   KEGG R05779; MetaNetX MNXR103044 Closed in the default model.

2. MAR08800, EC 2.7.1.151
   1D-myo-inositol-1,3,4,6-tetrakisphosphate + ATP => 1D-myo-inositol-1,3,4,5,6-pentakisphosphate + ADP + H+  (nucleus)
   Genes: IPMK
   KEGG R03478; MetaNetX MNXR100888 Closed in the default model.

3. MAR08836, EC 2.7.4.21
   1D-myo-inositol-bisdiphosphate-tetrakisphosphate + 2 H2O => 1D-myo-inositol-1,3,4,5,6-pentakisphosphate + H+ + Pi + PPi  (nucleus)
   Genes: IP6K2 or PPIP5K2 or IP6K3 or PPIP5K1 or IP6K1
   MetaNetX MNXR101556 Closed in the default model.

4. MAR00663, EC 3.1.4.11
   H2O + PI pool => 1,2-diacylglycerol-LD-PI pool + H+ + inositol-1-phosphate  (cytosol)
   Genes: PLCB4 or PLCH1 or PLCD4 or PLCL1 or PLCG1 or PLCB2 or PLCE1 or PLCZ1 or PLCH2 or PLCB3 or PLCL2 or PLCD3 or PLCB1 or PLCD1 or PLCG2 or PLCXD2
   Evidence: PMID 11509606, 7356635
   MetaNetX MNXR102851 Closed in the default model.

5. MAR04308, EC 5.5.1.4
   inositol-1-phosphate => glucose-6-phosphate  (cytosol)
   Genes: ISYNA1
   Evidence: PMID 12941308
   KEGG R00840; MetaNetX MNXR101571

6. MAR06572, EC 5.5.1.4
   glucose-6-phosphate => 1D-myo-inositol-3-phosphate  (cytosol)
   Genes: ISYNA1
   KEGG R07324; MetaNetX MNXR101575 Closed in the default model.

7. MAR06571, EC 3.1.3.25
   1D-myo-inositol-3-phosphate + H2O => inositol + Pi  (cytosol)
   Genes: BPNT2 or IMPA1 or IMPA2
   KEGG R01187; MetaNetX MNXR101574

8. MAR06539, EC 1.13.99.1
   inositol + O2 => glucuronate + H+ + H2O  (cytosol)
   Genes: MIOX
   Evidence: PMID 15504367, 2226462, 6822903
   Rhea 23697, 23696; KEGG R01184; MetaNetX MNXR100839 Closed in the default model.

9. MAR06540, EC 3.1.3.25
   H2O + inositol-1-phosphate => inositol + Pi  (cytosol)
   Genes: BPNT2 or IMPA1 or IMPA2
   Evidence: PMID 1319157, 2829849, 2906139, 2999094
   KEGG R01185; MetaNetX MNXR101570

10. MAR06542, EC 2.7.1.137
   ATP + PI pool => 1-phosphatidyl-1D-myo-inositol-3-phosphate + ADP + H+  (cytosol)
   Genes: PIK3C3
   KEGG R03362

11. MAR06543, EC 3.1.3.64
   1-phosphatidyl-1D-myo-inositol-3-phosphate + H2O => PI pool + Pi  (cytosol)
   Genes: MTMR12 or MTM1
   Evidence: PMID 7556092
   KEGG R03363; MetaNetX MNXR102704

12. MAR06546, EC 2.7.1.67
   ATP + PI pool => 1-phosphatidyl-1D-myo-inositol-4-phosphate + ADP + H+  (cytosol)
   Genes: PI4K2B or PI4KB or PI4K2A or PI4KA
   Evidence: PMID 7556092
   KEGG R03361; MetaNetX MNXR102763, MNXR102843

13. MAR06547, EC 3.1.3.-
   1-phosphatidyl-1D-myo-inositol-4-phosphate + H2O => PI pool + Pi  (cytosol)
   Genes: MTMR7 or PHPT1 or MTMR1 or MTMR2 or MTMR8 or TNS2 or NT5DC3 or FIG4 or PLPPR5 or NT5C or SGPP1 or CTDSPL2 or PTPRQ or MTMR6 or DUSP11 or PTPDC1 or PLPP7 or SGPP2 or MTMR14 or INPPL1 or PMPCA or INPP5F or NT5M or PLPP6 or SACM1L or MDP1
   Evidence: PMID 7556092
   KEGG R03361; MetaNetX MNXR102763, MNXR102843 Closed in the default model.

14. MAR06579, EC 2.7.1.68
   ATP + PI pool => 1-phosphatidyl-1D-myo-inositol-5-phosphate + ADP + H+  (cytosol)
   Genes: PIP5K1B or PIP5K1A or PIP5KL1 or PIP5K1C
   Evidence: PMID 9211928, 10231032, 11493657, 10358929

15. MAR06554, EC 2.7.1.149
   1-phosphatidyl-1D-myo-inositol-5-phosphate + ATP => ADP + H+ + phosphatidylinositol-4,5-bisphosphate  (cytosol)
   Genes: PIP4K2A or PIP4K2C or PIP4K2B
   Evidence: PMID 9356448, 7567999, 11756679, 9295334, 7567999, 11756679, 9356448, 7556092
   KEGG R05803; MetaNetX MNXR102819

16. MAR06552, EC 3.1.3.36
   H2O + phosphatidylinositol-4,5-bisphosphate => 1-phosphatidyl-1D-myo-inositol-4-phosphate + Pi  (cytosol)
   Genes: SYNJ2 or OCRL or INPP5E or SYNJ1 or INPP5B
   KEGG R04404; MetaNetX MNXR102726 Closed in the default model.

17. MAR06548, EC 2.7.1.154
   1-phosphatidyl-1D-myo-inositol-4-phosphate + ATP => 1-phosphatidyl-1D-myo-inositol-3,4-bisphosphate + ADP + H+  (cytosol)
   Genes: (PIK3C2A and PIK3C2B) or PIK3C2G or PIK3R5
   KEGG R05795; MetaNetX MNXR102762

18. MAR06549, EC 3.1.3.66
   1-phosphatidyl-1D-myo-inositol-3,4-bisphosphate + H2O => 1-phosphatidyl-1D-myo-inositol-3-phosphate + Pi  (cytosol)
   Genes: INPP4A or INPP4B
   KEGG R07299; MetaNetX MNXR102682

19. MAR06544, EC 2.7.1.150
   1-phosphatidyl-1D-myo-inositol-3-phosphate + ATP => 1-phosphatidyl-myo-inositol-3,5-bisphosphate + ADP + H+  (cytosol)
   Genes: PIKFYVE
   Evidence: PMID 9211928, 10231032, 11493657, 10358929
   KEGG R05802; MetaNetX MNXR102711 Closed in the default model.

20. MAR06545, EC 3.1.3.-
   1-phosphatidyl-myo-inositol-3,5-bisphosphate + H2O => 1-phosphatidyl-1D-myo-inositol-3-phosphate + Pi  (cytosol)
   Genes: MTMR7 or PHPT1 or MTMR1 or MTMR2 or MTMR8 or TNS2 or NT5DC3 or FIG4 or PLPPR5 or NT5C or SGPP1 or CTDSPL2 or PTPRQ or MTMR6 or DUSP11 or PTPDC1 or PLPP7 or SGPP2 or MTMR14 or INPPL1 or PMPCA or INPP5F or ASB12 or NT5M or PLPP6 or SACM1L or MDP1

21. MAR08813, EC 2.7.1.68
   1-phosphatidyl-1D-myo-inositol-3-phosphate + ATP => 1-phosphatidyl-1D-myo-inositol-3,4-bisphosphate + ADP + H+  (cytosol)
   Genes: PIP5K1B or PIP5K1A or PIP5KL1 or PIP5K1C
   MetaNetX MNXR102706 Closed in the default model.

22. MAR06550, EC 3.1.3.67
   1-phosphatidyl-1D-myo-inositol-3,4-bisphosphate + H2O => 1-phosphatidyl-1D-myo-inositol-4-phosphate + Pi  (cytosol)
   Genes: TPTE2 or PTEN
   KEGG R06875

23. MAR06551, EC 2.7.1.68
   1-phosphatidyl-1D-myo-inositol-4-phosphate + ATP => ADP + H+ + phosphatidylinositol-4,5-bisphosphate  (cytosol)
   Genes: PIP5K1B or PIP5K1A or PIP5KL1 or PIP5K1C
   KEGG R03469; MetaNetX MNXR102789 Closed in the default model.

24. MAR06553, EC 3.1.3.78
   H2O + phosphatidylinositol-4,5-bisphosphate => 1-phosphatidyl-1D-myo-inositol-5-phosphate + Pi  (cytosol)
   Genes: PIP4P2 or PIP4P1
   KEGG R08981 Closed in the default model.

25. MAR06583, EC 3.1.3.67
   1-phosphatidyl-1D-myo-inositol-5-phosphate + H2O => PI pool + Pi  (cytosol)
   Genes: TPTE2 or PTEN
   Evidence: PMID 7556092, 9367831

26. MAR06587, EC 2.7.1.137
   1-phosphatidyl-1D-myo-inositol-5-phosphate + ATP => 1-phosphatidyl-myo-inositol-3,5-bisphosphate + ADP + H+  (cytosol)
   Genes: PIK3C3
   Evidence: PMID 9211928, 9043658, 11493657, 10358929

27. MAR08824, EC 2.7.1.137
   1-phosphatidyl-1D-myo-inositol-5-phosphate + ATP => ADP + H+ + phosphatidylinositol-3,5-bisphosphate  (cytosol)
   Genes: PIK3C3
   MetaNetX MNXR102816

28. MAR06591, EC 3.1.3.-
   H2O + phosphatidylinositol-3,5-bisphosphate => 1-phosphatidyl-1D-myo-inositol-5-phosphate + Pi  (cytosol)
   Genes: MTMR7 or PHPT1 or MTMR1 or MTMR2 or MTMR8 or TNS2 or NT5DC3 or FIG4 or PLPPR5 or NT5C or SGPP1 or CTDSPL2 or PTPRQ or MTMR6 or DUSP11 or PTPDC1 or PLPP7 or SGPP2 or MTMR14 or INPPL1 or PMPCA or INPP5F or NT5M or PLPP6 or SACM1L or MDP1
   Evidence: PMID 7556092
   MetaNetX MNXR102702 Closed in the default model.

29. MAR06595, EC 2.7.1.68
   ATP + phosphatidylinositol-3,5-bisphosphate => ADP + H+ + phosphatidylinositol-3,4,5-trisphosphate  (cytosol)
   Genes: PIP5K1B or PIP5K1A or PIP5KL1 or PIP5K1C
   Evidence: PMID 9211928, 10231032, 11493657, 10358929

30. MAR06556, EC 3.1.3.67
   H2O + phosphatidylinositol-3,4,5-trisphosphate => phosphatidylinositol-4,5-bisphosphate + Pi  (cytosol)
   Genes: TPTE2 or PTEN
   KEGG R04513; MetaNetX MNXR102677

31. MAR06555, EC 2.7.1.153
   ATP + phosphatidylinositol-4,5-bisphosphate => ADP + H+ + phosphatidylinositol-3,4,5-trisphosphate  (cytosol)
   Genes: (PIK3CA and PIK3R1) or PIK3CB or PIK3R2 or PIK3CG or PIK3R3 or HCST or PIK3R5 or PIK3CD or PIK3R6
   KEGG R04545; MetaNetX MNXR102715 Closed in the default model.

32. MAR06557, EC 3.1.3.-
   H2O + phosphatidylinositol-3,4,5-trisphosphate => 1-phosphatidyl-1D-myo-inositol-3,4-bisphosphate + Pi  (cytosol)
   Genes: MTMR7 or PHPT1 or MTMR1 or MTMR2 or MTMR8 or TNS2 or NT5DC3 or FIG4 or PLPPR5 or NT5C or SGPP1 or CTDSPL2 or PTPRQ or MTMR6 or DUSP11 or PTPDC1 or PLPP7 or SGPP2 or MTMR14 or INPPL1 or PMPCA or INPP5F or ASB12 or NT5M or PLPP6 or SACM1L or MDP1
   Evidence: PMID 7556092
   KEGG R09827 Closed in the default model.

33. MAR06592, EC 2.7.1.68
   1-phosphatidyl-1D-myo-inositol-3,4-bisphosphate + ATP => ADP + H+ + phosphatidylinositol-3,4,5-trisphosphate  (cytosol)
   Genes: PIP5K1B or PIP5K1A or PIP5KL1 or PIP5K1C
   Evidence: PMID 9211928, 10231032, 11493657, 10358929 Closed in the default model.

34. MAR06558, EC 3.1.3.67
   H2O + phosphatidylinositol-3,4,5-trisphosphate => phosphatidylinositol-3,5-bisphosphate + Pi  (cytosol)
   Genes: TPTE2 or PTEN
   Evidence: PMID 7556092

35. MAR06559, EC 3.1.4.11
   H2O + phosphatidylinositol-4,5-bisphosphate => 1,2-diacylglycerol-LD-PI pool + D-myo-inositol-1,4,5-trisphosphate + H+  (cytosol)
   Genes: PLCB4 or PLCH1 or PLCD4 or PLCL1 or PLCG1 or PLCB2 or PLCE1 or PLCZ1 or PLCH2 or PLCB3 or PLCL2 or PLCD3 or PLCB1 or PLCD1 or PLCG2 or PLCXD2
   KEGG R03435; MetaNetX MNXR108168

36. MAR06560, EC 3.1.3.56
   D-myo-inositol-1,4,5-trisphosphate + H2O => 1D-myo-inositol-1,4-bisphosphate + Pi  (cytosol)
   Genes: INPP5A or INPP5K or INPP5J
   KEGG R03394; MetaNetX MNXR108142 Closed in the default model.

37. MAR06561, EC 3.1.3.57
   1D-myo-inositol-1,4-bisphosphate + H2O => 1D-myo-inositol-4-phosphate + Pi  (cytosol)
   Genes: INPP1
   KEGG R03393; MetaNetX MNXR108141

38. MAR06562, EC 3.1.3.25
   1D-myo-inositol-4-phosphate + H2O => inositol + Pi  (cytosol)
   Genes: BPNT2 or IMPA1 or IMPA2
   KEGG R01186; MetaNetX MNXR101579

39. MAR08806
   1D-myo-inositol-1,4-bisphosphate + H2O => inositol-1-phosphate + Pi  (cytosol)
   MetaNetX MNXR101567 Closed in the default model.

40. MAR06563, EC 2.7.1.127
   ATP + D-myo-inositol-1,4,5-trisphosphate => 1D-myo-inositol-1,3,4,5-tetrakisphosphate + ADP + H+  (cytosol)
   Genes: ITPKC or ITPKA or ITPKB
   KEGG R03433; MetaNetX MNXR108166

41. MAR06564, EC 3.1.3.62
   1D-myo-inositol-1,3,4,5-tetrakisphosphate + H2O => D-myo-inositol-1,4,5-trisphosphate + Pi  (cytosol)
   Genes: MINPP1
   KEGG R03434; MetaNetX MNXR108167 Closed in the default model.

42. MAR06573, EC 2.7.1.151
   ATP + D-myo-inositol-1,4,5-trisphosphate => 1D-myo-inositol-1,4,5,6-tetrakisphosphate + ADP + H+  (cytosol)
   Genes: IPMK
   KEGG R05800; MetaNetX MNXR109847 Closed in the default model.

43. MAR06574, EC 2.7.1.151
   1D-myo-inositol-1,4,5,6-tetrakisphosphate + ATP => 1D-myo-inositol-1,3,4,5,6-pentakisphosphate + ADP + H+  (cytosol)
   Genes: IPMK
   KEGG R05801; MetaNetX MNXR109848 Closed in the default model.

44. MAR06576, EC 2.7.1.158
   1D-myo-inositol-1,3,4,5,6-pentakisphosphate + ATP => ADP + H+ + myo-inositol-hexakisphosphate  (cytosol)
   Genes: IPPK
   KEGG R05202; MetaNetX MNXR109392

45. MAR07652, EC 2.7.4.21
   ATP + myo-inositol-hexakisphosphate => 5-pp-inspP5 + ADP  (cytosol)
   Genes: IP6K2 or PPIP5K2 or IP6K3 or PPIP5K1 or IP6K1
   KEGG R09087; MetaNetX MNXR101584

46. MAR07655, EC 3.6.1.52
   5-pp-inspP5 + H2O => H+ + myo-inositol-hexakisphosphate + Pi  (cytosol)
   Genes: NUDT10 or NUDT4 or NUDT11 or NUDT3
   KEGG R05779; MetaNetX MNXR103044 Closed in the default model.

47. MAR07656, EC 2.7.4.24
   5-pp-inspP5 + ATP => 1D-myo-inositol-bisdiphosphate-tetrakisphosphate + ADP  (cytosol)
   Genes: PPIP5K2 or PPIP5K1
   KEGG R08964; MetaNetX MNXR112453

48. MAR08835, EC 2.7.4.21
   1D-myo-inositol-bisdiphosphate-tetrakisphosphate + 2 H2O => 1D-myo-inositol-1,3,4,5,6-pentakisphosphate + H+ + Pi + PPi  (cytosol)
   Genes: IP6K2 or PPIP5K2 or IP6K3 or PPIP5K1 or IP6K1
   MetaNetX MNXR101556

49. MAR10067
   1D-myo-inositol-1,3,4,5,6-pentakisphosphate + H2O => 1D-myo-inositol-1,4,5,6-tetrakisphosphate + Pi  (cytosol)
   Genes: IPMK

50. MAR10068
   1D-myo-inositol-1,4,5,6-tetrakisphosphate + H2O => D-myo-inositol-1,4,5-trisphosphate + Pi  (cytosol)

51. MAR06565, EC 3.1.3.56, 3.1.3.86
   1D-myo-inositol-1,3,4,5-tetrakisphosphate + H2O => 1D-myo-inositol-1,3,4-trisphosphate + Pi  (cytosol)
   Genes: INPP5A or INPP5K or INPP5D or INPP5J
   KEGG R03430; MetaNetX MNXR108164

52. MAR06566, EC 2.7.1.159
   1D-myo-inositol-1,3,4-trisphosphate + ATP => 1D-myo-inositol-1,3,4,5-tetrakisphosphate + ADP + H+  (cytosol)
   Genes: ITPK1
   KEGG R03428; MetaNetX MNXR108162

53. MAR06567, EC 2.7.1.159
   1D-myo-inositol-1,3,4-trisphosphate + ATP => 1D-myo-inositol-1,3,4,6-tetrakisphosphate + ADP + H+  (cytosol)
   Genes: ITPK1
   KEGG R03429; MetaNetX MNXR108163

54. MAR06568, EC 2.7.1.140
   1D-myo-inositol-1,3,4,6-tetrakisphosphate + ATP => 1D-myo-inositol-1,3,4,5,6-pentakisphosphate + ADP + H+  (cytosol)
   Genes: IPMK
   KEGG R03478; MetaNetX MNXR108200

55. MAR06569, EC 3.1.3.57
   1D-myo-inositol-1,3,4-trisphosphate + H2O => 1D-myo-inositol-3,4-bisphosphate + Pi  (cytosol)
   Genes: INPP1
   KEGG R03427; MetaNetX MNXR108161

56. MAR06570, EC 3.1.3.66
   1D-myo-inositol-3,4-bisphosphate + H2O => 1D-myo-inositol-3-phosphate + Pi  (cytosol)
   Genes: INPP4A or INPP4B
   KEGG R04372; MetaNetX MNXR108849

57. MAR08801
   1D-myo-inositol-1,3,4-trisphosphate + H2O => inositol-1,3-bisphosphate + Pi  (cytosol)
   MetaNetX MNXR101560

58. MAR08802
   H2O + inositol-1,3-bisphosphate => inositol-1-phosphate + Pi  (cytosol)
   Genes: MTM1
   KEGG R03330; MetaNetX MNXR101563

59. MAR08822, EC 3.1.4.11
   1-phosphatidyl-1D-myo-inositol-4-phosphate + H2O => 1,2-diacylglycerol-LD-PI pool + 1D-myo-inositol-1,4-bisphosphate + H+  (cytosol)
   Genes: PLCB4 or PLCH1 or PLCD4 or PLCL1 or PLCG1 or PLCB2 or PLCE1 or PLCZ1 or PLCH2 or PLCB3 or PLCL2 or PLCD3 or PLCB1 or PLCD1 or PLCG2 or PLCXD2
   MetaNetX MNXR102790 Closed in the default model.

60. MAR08815, EC 2.7.1.68
   1-phosphatidyl-1D-myo-inositol-3-phosphate + ATP => ADP + H+ + phosphatidylinositol-3,5-bisphosphate  (cytosol)
   Genes: PIP5K1B or PIP5K1A or PIP5KL1 or PIP5K1C
   MetaNetX MNXR102709 Closed in the default model.

61. MAR06580, EC 2.7.1.68
   ATP + PI pool => 1-phosphatidyl-1D-myo-inositol-5-phosphate + ADP + H+  (Golgi apparatus)
   Genes: PIP5K1B or PIP5K1A or PIP5KL1 or PIP5K1C
   Evidence: PMID 9211928, 10231032, 11493657, 10358929
   MetaNetX MNXR102845

62. MAR06584, EC 3.1.3.67
   1-phosphatidyl-1D-myo-inositol-5-phosphate + H2O => PI pool + Pi  (Golgi apparatus)
   Genes: TPTE2 or PTEN
   Evidence: PMID 7556092, 9367831

63. MAR06581, EC 2.7.1.68
   ATP + PI pool => 1-phosphatidyl-1D-myo-inositol-5-phosphate + ADP + H+  (endoplasmic reticulum)
   Genes: PIP5K1B or PIP5K1A or PIP5KL1 or PIP5K1C
   Evidence: PMID 9211928, 10231032, 11493657, 10358929
   MetaNetX MNXR102845

64. MAR06585, EC 3.1.3.67
   1-phosphatidyl-1D-myo-inositol-5-phosphate + H2O => PI pool + Pi  (endoplasmic reticulum)
   Genes: TPTE2 or PTEN
   Evidence: PMID 7556092, 9367831
   MetaNetX MNXR103512

65. MAR08799, EC 2.7.1.151
   1D-myo-inositol-1,3,4,5-tetrakisphosphate + ATP => 1D-myo-inositol-1,3,4,5,6-pentakisphosphate + ADP + H+  (nucleus)
   Genes: IPMK
   MetaNetX MNXR101558 Closed in the default model.

66. MAR08803, EC 2.7.1.151
   1D-myo-inositol-1,4,5,6-tetrakisphosphate + ATP => 1D-myo-inositol-1,3,4,5,6-pentakisphosphate + ADP + H+  (nucleus)
   Genes: IPMK
   KEGG R05801; MetaNetX MNXR95817 Closed in the default model.

67. MAR08804, EC 2.7.1.151
   ATP + D-myo-inositol-1,4,5-trisphosphate => 1D-myo-inositol-1,4,5,6-tetrakisphosphate + ADP + H+  (nucleus)
   Genes: IPMK
   KEGG R05800; MetaNetX MNXR95818 Closed in the default model.

68. MAR08805, EC 2.7.1.151
   ATP + D-myo-inositol-1,4,5-trisphosphate => 1D-myo-inositol-1,3,4,5-tetrakisphosphate + ADP + H+  (nucleus)
   Genes: IPMK
   KEGG R03433; MetaNetX MNXR101564 Closed in the default model.

69. MAR08807, EC 3.1.3.67
   H2O + phosphatidylinositol-3,4,5-trisphosphate => phosphatidylinositol-4,5-bisphosphate + Pi  (nucleus)
   Genes: PTEN
   KEGG R04513; MetaNetX MNXR102661

70. MAR08816
   ATP + phosphatidylinositol-4,5-bisphosphate => ADP + H+ + phosphatidylinositol-3,4,5-trisphosphate  (nucleus)
   Genes: PIK3CB or PIK3CG or PIK3CA or PIK3CD
   KEGG R04545; MetaNetX MNXR102714

71. MAR08808
   H2O + phosphatidylinositol-3,4,5-trisphosphate => 1-phosphatidyl-1D-myo-inositol-3,4-bisphosphate + Pi  (nucleus)
   Genes: INPPL1 or INPP5D
   KEGG R09827; MetaNetX MNXR102678

72. MAR08809
   1-phosphatidyl-1D-myo-inositol-3,4-bisphosphate + H2O => 1-phosphatidyl-1D-myo-inositol-4-phosphate + Pi  (nucleus)
   Genes: MTM1
   KEGG R06875; MetaNetX MNXR102681

73. MAR08819
   1-phosphatidyl-1D-myo-inositol-4-phosphate + ATP => 1-phosphatidyl-1D-myo-inositol-3,4-bisphosphate + ADP + H+  (nucleus)
   Genes: (PIK3C2A and PIK3C2B) or PIK3C2G
   KEGG R05795; MetaNetX MNXR102746

74. MAR08810
   1-phosphatidyl-1D-myo-inositol-3,4-bisphosphate + H2O => 1-phosphatidyl-1D-myo-inositol-3-phosphate + Pi  (nucleus)
   Genes: INPP4A or INPP4B
   KEGG R07299; MetaNetX MNXR102683

75. MAR08812
   1-phosphatidyl-1D-myo-inositol-3-phosphate + H2O => PI pool + Pi  (nucleus)
   Genes: MTM1
   KEGG R03363; MetaNetX MNXR102704

76. MAR08829
   ATP + PI pool => 1-phosphatidyl-1D-myo-inositol-3-phosphate + ADP + H+  (nucleus)
   Genes: PIK3C3
   KEGG R03362; MetaNetX MNXR102823

77. MAR08814
   1-phosphatidyl-1D-myo-inositol-3-phosphate + ATP => 1-phosphatidyl-1D-myo-inositol-3,4-bisphosphate + ADP + H+  (nucleus)
   Genes: PIP5K1B or PIP5K1A or PIP5KL1 or PIP5K1C
   MetaNetX MNXR102706 Closed in the default model.

78. MAR08811
   1-phosphatidyl-1D-myo-inositol-3,4-bisphosphate + ATP => ADP + H+ + phosphatidylinositol-3,4,5-trisphosphate  (nucleus)
   Genes: PIP5K1B or PIP5K1A or PIP5KL1 or PIP5K1C
   MetaNetX MNXR102684 Closed in the default model.

79. MAR08830
   ATP + PI pool => 1-phosphatidyl-1D-myo-inositol-4-phosphate + ADP + H+  (nucleus)
   Genes: PI4K2B or PI4KB or PI4K2A or PI4KA
   KEGG R03361; MetaNetX MNXR102825

80. MAR08820
   1-phosphatidyl-1D-myo-inositol-4-phosphate + H2O => PI pool + Pi  (nucleus)
   KEGG R03361; MetaNetX MNXR102763 Closed in the default model.

81. MAR08831
   ATP + PI pool => 1-phosphatidyl-1D-myo-inositol-5-phosphate + ADP + H+  (nucleus)
   Genes: PIP5K1B or PIP5K1A or PIP5KL1 or PIP5K1C
   MetaNetX MNXR102844

82. MAR08826
   1-phosphatidyl-1D-myo-inositol-5-phosphate + ATP => ADP + H+ + phosphatidylinositol-4,5-bisphosphate  (nucleus)
   Genes: PIP4K2A or PIP4K2C or PIP4K2B
   KEGG R05803; MetaNetX MNXR102818

83. MAR08817
   H2O + phosphatidylinositol-4,5-bisphosphate => 1-phosphatidyl-1D-myo-inositol-4-phosphate + Pi  (nucleus)
   Genes: SYNJ2 or OCRL or INPP5E or SYNJ1 or INPP5B
   KEGG R04404; MetaNetX MNXR102718 Closed in the default model.

84. MAR08821
   1-phosphatidyl-1D-myo-inositol-4-phosphate + ATP => ADP + H+ + phosphatidylinositol-4,5-bisphosphate  (nucleus)
   Genes: PIP5K1B or PIP5K1A or PIP5KL1 or PIP5K1C
   KEGG R03469; MetaNetX MNXR102765 Closed in the default model.

85. MAR08818, EC 3.1.4.11
   H2O + phosphatidylinositol-4,5-bisphosphate => D-myo-inositol-1,4,5-trisphosphate + H+ + 1,2-diacylglycerol-LD-PI pool  (nucleus)
   Genes: PLCB4 or PLCD4 or PLCG1 or PLCB2 or PLCE1 or PLCZ1 or PLCB3 or PLCD3 or PLCB1 or PLCD1 or PLCG2
   KEGG R03435; MetaNetX MNXR102727 Closed in the default model.

86. MAR08823, EC 3.1.4.11
   1-phosphatidyl-1D-myo-inositol-4-phosphate + H2O => 1D-myo-inositol-1,4-bisphosphate + H+ + 1,2-diacylglycerol-LD-PI pool  (nucleus)
   Genes: PLCB1
   MetaNetX MNXR102790

87. MAR08833, EC 3.1.4.11
   H2O + PI pool => H+ + inositol-1-phosphate + 1,2-diacylglycerol-LD-PI pool  (nucleus)
   Genes: PLCB1
   MetaNetX MNXR102851

Genes: PLCB4, PLCH1, PLCD4, PLCL1, PLCG1, PLCB2, PLCE1, PLCZ1, PLCH2, PLCB3, PLCL2, PLCD3, PLCB1, PLCD1, PLCG2, PLCXD2, ISYNA1, MIOX, BPNT2, IMPA1, IMPA2, PIK3C3, MTMR12, MTM1, PIKFYVE, MTMR7, PHPT1, MTMR1, MTMR2, MTMR8, TNS2, NT5DC3, FIG4, PLPPR5, NT5C, SGPP1, CTDSPL2, PTPRQ, MTMR6, DUSP11, PTPDC1, PLPP7, SGPP2, MTMR14, INPPL1, PMPCA, INPP5F, ASB12, NT5M, PLPP6, SACM1L, MDP1, PI4K2B, PI4KB, PI4K2A, PI4KA, PIK3C2A, PIK3C2B, PIK3C2G, PIK3R5, INPP4A, INPP4B, TPTE2, PTEN, PIP5K1B, PIP5K1A, PIP5KL1, PIP5K1C, SYNJ2, OCRL, INPP5E, SYNJ1, INPP5B, PIP4P2, PIP4P1, PIP4K2A, PIP4K2C, PIP4K2B, PIK3CA, PIK3R1, PIK3CB, PIK3R2, PIK3CG, PIK3R3, HCST, PIK3CD, PIK3R6, INPP5A, INPP5K, INPP5J, INPP1, ITPKC, ITPKA, ITPKB, MINPP1, INPP5D, ITPK1, IPMK, IPPK, IP6K2, PPIP5K2, IP6K3, PPIP5K1, IP6K1, NUDT10, NUDT4, NUDT11, NUDT3

Subsystem: Inositol phosphate metabolism